Pathway: Microbial metabolism in diverse environments - Rhodococcus triatomae (part 1 of 2)
KEGG pathway rtm01120
Organism: Rhodococcus triatomae (Prokaryotes > Bacteria > Actinomycetota > Rhodococcus)
The steps and any description are KEGG's general ones. This genome's genes are matched to them by orthology.
Class: Pathway map

Pentose phosphate pathway (Pentose phosphate cycle) (module M00004, complete in this genome):
1. beta-D-Glucose 6-phosphate <=> D-Glucono-1,5-lactone 6-phosphate. beta-D-Glucose 6-phosphate + NADP+ <=> D-Glucono-1,5-lactone 6-phosphate + NADPH + H+ (R02736, EC 1.1.1.363, 1.1.1.49). Catalysed by glucose-6-phosphate 1-dehydrogenase: G4H71_21060. Alternatively: beta-D-Glucose 6-phosphate + NAD+ <=> D-Glucono-1,5-lactone 6-phosphate + NADH + H+ (R10907, EC 1.1.1.363). Catalysed by glucose-6-phosphate 1-dehydrogenase: G4H71_21060.
2. D-Glucono-1,5-lactone 6-phosphate <=> 6-Phospho-D-gluconate. D-Glucono-1,5-lactone 6-phosphate + H2O <=> 6-Phospho-D-gluconate (R02035, EC 3.1.1.31). Catalysed by 6-phosphogluconolactonase: pgl (G4H71_21050).
3. 6-Phospho-D-gluconate <=> D-Ribulose 5-phosphate. 6-Phospho-D-gluconate + NADP+ <=> D-Ribulose 5-phosphate + CO2 + NADPH + H+ (R01528, EC 1.1.1.44). Catalysed by 6-phosphogluconate dehydrogenase: gnd (G4H71_10075), gndA (G4H71_21355). Alternatively: 6-Phospho-D-gluconate + NAD+ <=> D-Ribulose 5-phosphate + CO2 + NADH + H+ (R10221, EC 1.1.1.343). Catalysed by 6-phosphogluconate dehydrogenase: gnd, gndA.
4. D-Ribulose 5-phosphate <=> D-Xylulose 5-phosphate (R01529, EC 5.1.3.1). Catalysed by ribulose-phosphate 3-epimerase: rpe (G4H71_20970).
5. From the product of step 3: D-Ribulose 5-phosphate <=> D-Ribose 5-phosphate. D-Ribose 5-phosphate <=> D-Ribulose 5-phosphate (R01056, EC 5.3.1.6). Catalysed by ribose 5-phosphate isomerase B: G4H71_01960.
6. D-Ribose 5-phosphate + D-Xylulose 5-phosphate <=> Sedoheptulose 7-phosphate + D-Glyceraldehyde 3-phosphate. Sedoheptulose 7-phosphate + D-Glyceraldehyde 3-phosphate <=> D-Ribose 5-phosphate + D-Xylulose 5-phosphate (R01641, EC 2.2.1.1). Catalysed by transketolase: G4H71_21070.
7. Sedoheptulose 7-phosphate + D-Glyceraldehyde 3-phosphate <=> D-Erythrose 4-phosphate + D-Fructose 6-phosphate (R08575, EC 2.2.1.2). Catalysed by transaldolase: tal (G4H71_21065).
8. D-Erythrose 4-phosphate + D-Xylulose 5-phosphate <=> D-Fructose 6-phosphate + D-Glyceraldehyde 3-phosphate. D-Fructose 6-phosphate + D-Glyceraldehyde 3-phosphate <=> D-Erythrose 4-phosphate + D-Xylulose 5-phosphate (R01067, EC 2.2.1.1). Catalysed by transketolase: G4H71_21070.
9. D-Fructose 6-phosphate <=> alpha-D-Glucose 6-phosphate. alpha-D-Glucose 6-phosphate <=> D-Fructose 6-phosphate (R13199, EC 5.3.1.9). Catalysed by glucose-6-phosphate isomerase: pgi (G4H71_05440).
10. alpha-D-Glucose 6-phosphate <=> beta-D-Glucose 6-phosphate (R02739, EC 5.3.1.9). Catalysed by glucose-6-phosphate isomerase: pgi.

Ectoine biosynthesis, aspartate => ectoine (module M00033, complete in this genome):
1. L-Aspartate <=> 4-Phospho-L-aspartate. ATP + L-Aspartate <=> ADP + 4-Phospho-L-aspartate (R00480, EC 2.7.2.4). Catalysed by aspartate kinase: G4H71_08360.
2. 4-Phospho-L-aspartate <=> L-Aspartate 4-semialdehyde. L-Aspartate 4-semialdehyde + Orthophosphate + NADP+ <=> 4-Phospho-L-aspartate + NADPH + H+ (R02291, EC 1.2.1.11). Catalysed by aspartate-semialdehyde dehydrogenase: G4H71_08355.
3. L-Aspartate 4-semialdehyde <=> L-2,4-Diaminobutanoate. L-Glutamate + L-Aspartate 4-semialdehyde <=> 2-Oxoglutarate + L-2,4-Diaminobutanoate (R06977, EC 2.6.1.76). Catalysed by diaminobutyrate-2-oxoglutarate transaminase: ectB (G4H71_01815).
4. L-2,4-Diaminobutanoate <=> N(gamma)-Acetyldiaminobutyrate. L-2,4-Diaminobutanoate + Acetyl-CoA <=> N(gamma)-Acetyldiaminobutyrate + CoA (R06978, EC 2.3.1.178). Catalysed by L-2,4-diaminobutyric acid acetyltransferase: ectA (G4H71_01810).
5. N(gamma)-Acetyldiaminobutyrate <=> Ectoine. N(gamma)-Acetyldiaminobutyrate <=> H2O + Ectoine (R06979, EC 4.2.1.108). Catalysed by L-ectoine synthase: G4H71_01820.

Assimilatory sulfate reduction, sulfate => H2S (module M00176, complete in this genome):
1. Sulfate <=> Adenylyl sulfate. ATP + Sulfate <=> Diphosphate + Adenylyl sulfate (R00529, EC 2.7.7.4). Catalysed by bifunctional enzyme CysN/CysC: cysC (G4H71_02610), cysC (G4H71_08695); sulfate adenylyltransferase subunit 1: G4H71_01630; sulfate adenylyltransferase subunit 2: G4H71_01625, cysD (G4H71_02615), cysD (G4H71_08700).
2. Adenylyl sulfate <=> 3'-Phosphoadenylyl sulfate. ATP + Adenylyl sulfate <=> ADP + 3'-Phosphoadenylyl sulfate (R00509, EC 2.7.1.25). Catalysed by bifunctional enzyme CysN/CysC: cysC.
3. 3'-Phosphoadenylyl sulfate <=> Sulfite. Thioredoxin + 3'-Phosphoadenylyl sulfate <=> Thioredoxin disulfide + Sulfite + Adenosine 3',5'-bisphosphate (R02021, EC 1.8.4.8). Catalysed by phosphoadenosine phosphosulfate reductase: G4H71_01620.
4. Sulfite <=> Hydrogen sulfide. Hydrogen sulfide + 3 NADP+ + 3 H2O <=> Sulfite + 3 NADPH + 3 H+ (R00858, EC 1.8.1.2). Catalysed by sulfite reductase (NADPH) flavoprotein alpha-component: G4H71_02960, G4H71_10200, G4H71_21105. Alternatively: Hydrogen sulfide + 6 Oxidized ferredoxin + 3 H2O <=> Sulfite + 6 Reduced ferredoxin + 6 H+ (R00859, EC 1.8.7.1). Catalysed by sulfite reductase (ferredoxin): G4H71_01615.

Methylcitrate cycle (module M00982, complete in this genome):
1. Oxaloacetate + Propanoyl-CoA <=> 2-Methylcitrate. 2-Methylcitrate + CoA <=> Propanoyl-CoA + Oxaloacetate + H2O (R00931, EC 2.3.3.5). Catalysed by 2-methylcitrate synthase: G4H71_17255.
2. 2-Methylcitrate <=> 2-Methyl-trans-aconitate. Reaction R11263. No gene is listed for this step.
3. 2-Methyl-trans-aconitate <=> (Z)-But-2-ene-1,2,3-tricarboxylate. Reaction R11264. No gene is listed for this step.
- Alternative to steps 2-3: 2-Methylcitrate <=> (Z)-But-2-ene-1,2,3-tricarboxylate. 2-Methylcitrate <=> (Z)-But-2-ene-1,2,3-tricarboxylate + H2O (R04424, EC 4.2.1.79). Catalysed by 2-methylcitrate dehydratase: G4H71_06365, G4H71_17245.
4. (Z)-But-2-ene-1,2,3-tricarboxylate <=> (2S,3R)-3-Hydroxybutane-1,2,3-tricarboxylate. (2S,3R)-3-Hydroxybutane-1,2,3-tricarboxylate <=> (Z)-But-2-ene-1,2,3-tricarboxylate + H2O (R04425, EC 4.2.1.99). Catalysed by aconitate hydratase A / 2-methylisocitrate dehydratase: acnA (G4H71_21195).
5. (2S,3R)-3-Hydroxybutane-1,2,3-tricarboxylate <=> Succinate. (2S,3R)-3-Hydroxybutane-1,2,3-tricarboxylate <=> Pyruvate + Succinate (R00409, EC 4.1.3.30). Catalysed by isocitrate/methylisocitrate lyase: aceA (G4H71_15065); methylisocitrate lyase: prpB (G4H71_17250).
6. Succinate <=> Fumarate. Quinone + Succinate <=> Hydroquinone + Fumarate (R02164, EC 1.3.5.1). Catalysed by succinate dehydrogenase flavoprotein subunit: G4H71_17435; succinate dehydrogenase iron-sulfur subunit: G4H71_17430; succinate dehydrogenase cytochrome b subunit: sdhC (G4H71_17445); succinate dehydrogenase membrane anchor subunit: G4H71_17440.
7. Fumarate <=> (S)-Malate. (S)-Malate <=> Fumarate + H2O (R01082, EC 4.2.1.2). Catalysed by fumarate hydratase, class I: G4H71_03925; fumarate hydratase, class II: G4H71_04075.
8. (S)-Malate <=> Oxaloacetate. (S)-Malate + Quinone <=> Oxaloacetate + Hydroquinone (R00361, EC 1.1.5.4). Catalysed by malate dehydrogenase (quinone): mqo (G4H71_19325).

Dissimilatory nitrate reduction, nitrate => ammonia (module M00530, complete in this genome):
1. Nitrate <=> Nitrite. Nitrite + Acceptor + H2O <=> Nitrate + Reduced acceptor (R00798, EC 1.7.99.-). Catalysed by nitrate reductase / nitrite oxidoreductase, alpha subunit: G4H71_19495; nitrate reductase / nitrite oxidoreductase, beta subunit: narH (G4H71_19500); nitrate reductase gamma subunit: narI (G4H71_19510). Alternatively: Nitrate + Hydroquinone <=> Nitrite + Quinone + H2O (R09497, EC 1.7.5.1). Catalysed by nitrate reductase / nitrite oxidoreductase, alpha subunit: G4H71_19495; nitrate reductase / nitrite oxidoreductase, beta subunit: narH; nitrate reductase gamma subunit: narI.
2. Nitrite <=> Ammonia. Ammonia + 3 NAD+ + 2 H2O <=> Nitrite + 3 NADH + 3 H+ (R00787, EC 1.7.1.15). Catalysed by nitrite reductase (NADH) large subunit: nirB (G4H71_18020); nitrite reductase (NADH) small subunit: nirD (G4H71_18025).

Phosphate acetyltransferase-acetate kinase pathway, acetyl-CoA => acetate (module M00579, complete in this genome):
1. Acetyl-CoA <=> Acetyl phosphate. Acetyl-CoA + Orthophosphate <=> CoA + Acetyl phosphate (R00230, EC 2.3.1.8). Catalysed by phosphate acetyltransferase: pta (G4H71_14545).
2. Acetyl phosphate <=> Acetate. ATP + Acetate <=> ADP + Acetyl phosphate (R00315, EC 2.7.2.1). Catalysed by acetate kinase: G4H71_14550.

Reductive pentose phosphate cycle (Calvin cycle) (module M00165, partly present):
1. CO2 + D-Ribulose 1,5-bisphosphate <=> 3-Phospho-D-glycerate. Reaction R00024. No gene is listed for this step.
2. 3-Phospho-D-glycerate <=> 3-Phospho-D-glyceroyl phosphate. ATP + 3-Phospho-D-glycerate <=> ADP + 3-Phospho-D-glyceroyl phosphate (R01512, EC 2.7.2.3). Catalysed by phosphoglycerate kinase: G4H71_21025.
3. 3-Phospho-D-glyceroyl phosphate <=> D-Glyceraldehyde 3-phosphate. D-Glyceraldehyde 3-phosphate + Orthophosphate + NAD+ <=> 3-Phospho-D-glyceroyl phosphate + NADH + H+ (R01061, EC 1.2.1.12). Catalysed by glyceraldehyde 3-phosphate dehydrogenase (phosphorylating): gap (G4H71_21020).
4. D-Glyceraldehyde 3-phosphate <=> Glycerone phosphate (R01015, EC 5.3.1.1). Catalysed by triosephosphate isomerase (TIM): G4H71_21030.
5. D-Glyceraldehyde 3-phosphate + Glycerone phosphate <=> D-Fructose 1,6-bisphosphate. D-Fructose 1,6-bisphosphate <=> Glycerone phosphate + D-Glyceraldehyde 3-phosphate (R01068, EC 4.1.2.13). Catalysed by fructose-bisphosphate aldolase, class II: fbaA (G4H71_13935).
6. D-Fructose 1,6-bisphosphate <=> D-Fructose 6-phosphate. D-Fructose 1,6-bisphosphate + H2O <=> D-Fructose 6-phosphate + Orthophosphate (R00762, EC 3.1.3.11). Catalysed by fructose-1,6-bisphosphatase II: glpX (G4H71_04070).
7. D-Fructose 6-phosphate + D-Glyceraldehyde 3-phosphate <=> D-Erythrose 4-phosphate + D-Xylulose 5-phosphate. Reaction R01067 (G4H71_21070), as in step 8 of module M00004.
8. D-Erythrose 4-phosphate + Glycerone phosphate <=> Sedoheptulose 1,7-bisphosphate. Sedoheptulose 1,7-bisphosphate <=> Glycerone phosphate + D-Erythrose 4-phosphate (R01829, EC 4.1.2.13). Catalysed by fructose-bisphosphate aldolase, class II: fbaA.
9. From the product of step 7: D-Erythrose 4-phosphate + D-Fructose 6-phosphate <=> Sedoheptulose 7-phosphate + D-Glyceraldehyde 3-phosphate. Reaction R08575 (tal), as in step 7 of module M00004.
10. From the product of step 8: Sedoheptulose 1,7-bisphosphate <=> Sedoheptulose 7-phosphate. Reaction R01845. No gene is listed for this step.
11. Sedoheptulose 7-phosphate + D-Glyceraldehyde 3-phosphate <=> D-Ribose 5-phosphate + D-Xylulose 5-phosphate. Reaction R01641 (G4H71_21070), as in step 6 of module M00004.
12. D-Ribose 5-phosphate <=> D-Ribulose 5-phosphate. Reaction R01056 (G4H71_01960), as in step 5 of module M00004.
13. From the product of step 11: D-Xylulose 5-phosphate <=> D-Ribulose 5-phosphate. Reaction R01529 (rpe), as in step 4 of module M00004.
14. D-Ribulose 5-phosphate <=> D-Ribulose 1,5-bisphosphate. Reaction R01523. No gene is listed for this step.

Reductive citrate cycle (Arnon-Buchanan cycle) (module M00173, partly present):
1. Acetyl-CoA <=> Pyruvate. Reaction R01196 or R10866. No gene is listed for this step.
2. Pyruvate <=> Phosphoenolpyruvate. Reaction R00199 or R00206. No gene is listed for this step.
3. Phosphoenolpyruvate <=> Oxaloacetate. Orthophosphate + Oxaloacetate <=> H2O + Phosphoenolpyruvate + CO2 (R00345, EC 4.1.1.31). Catalysed by phosphoenolpyruvate carboxylase: ppc (G4H71_21040).
- Alternative to steps 2-3: Pyruvate <=> Oxaloacetate. ATP + Pyruvate + HCO3- <=> ADP + Orthophosphate + Oxaloacetate (R00344, EC 6.4.1.1). Catalysed by pyruvate carboxylase: G4H71_18895.
4. Oxaloacetate <=> (S)-Malate. Reaction R00342. No gene is listed for this step.
5. (S)-Malate <=> Fumarate. Reaction R01082 (G4H71_03925, G4H71_04075), as in step 7 of module M00982.
6. Fumarate <=> Succinate. Reaction R02164 (G4H71_17435, G4H71_17430, sdhC, G4H71_17440), as in step 6 of module M00982.
7. Succinate <=> Succinyl-CoA. ATP + Succinate + CoA <=> ADP + Orthophosphate + Succinyl-CoA (R00405, EC 6.2.1.5). Catalysed by succinyl-CoA synthetase alpha subunit: sucD (G4H71_05405); succinyl-CoA synthetase beta subunit: sucC (G4H71_05410).
8. Succinyl-CoA <=> 2-Oxoglutarate. Reaction R01197. No gene is listed for this step.
9. 2-Oxoglutarate <=> Isocitrate. Isocitrate + NADP+ <=> 2-Oxoglutarate + CO2 + NADPH + H+ (R00267, EC 1.1.1.42). Catalysed by isocitrate dehydrogenase: G4H71_17385.
10. Isocitrate <=> cis-Aconitate. Isocitrate <=> cis-Aconitate + H2O (R01900, EC 4.2.1.3). Catalysed by aconitate hydratase A / 2-methylisocitrate dehydratase: acnA.
11. cis-Aconitate <=> Citrate. Citrate <=> cis-Aconitate + H2O (R01325, EC 4.2.1.3). Catalysed by aconitate hydratase A / 2-methylisocitrate dehydratase: acnA.
12. Citrate <=> (3S)-Citryl-CoA. Reaction R01322. No gene is listed for this step.
13. (3S)-Citryl-CoA <=> Oxaloacetate + Acetyl-CoA. Reaction R00354. No gene is listed for this step.

F420 biosynthesis, archaea (module M00378, partly present):
1. 5-Amino-6-(1-D-ribitylamino)uracil <=> 5-Amino-5-(4-hydroxybenzyl)-6-(D-ribitylimino)-5,6-dihydrouracil. 5-Amino-6-(1-D-ribitylamino)uracil + L-Tyrosine + S-Adenosyl-L-methionine <=> 5-Amino-5-(4-hydroxybenzyl)-6-(D-ribitylimino)-5,6-dihydrouracil + Iminoglycine + L-Methionine + 5'-Deoxyadenosine (R12161, EC 2.5.1.147). Catalysed by FO synthase: G4H71_03820.
2. 5-Amino-5-(4-hydroxybenzyl)-6-(D-ribitylimino)-5,6-dihydrouracil <=> 7,8-Didemethyl-8-hydroxy-5-deazariboflavin. 5-Amino-5-(4-hydroxybenzyl)-6-(D-ribitylimino)-5,6-dihydrouracil + S-Adenosyl-L-methionine <=> 7,8-Didemethyl-8-hydroxy-5-deazariboflavin + Ammonia + L-Methionine + 5'-Deoxyadenosine (R12162, EC 4.3.1.32). Catalysed by FO synthase: G4H71_03820.
3. New starting compound: (2S)-2-Phospholactate <=> (2S)-Lactyl-2-diphospho-5'-guanosine. (2S)-2-Phospholactate + GTP <=> (2S)-Lactyl-2-diphospho-5'-guanosine + Diphosphate (R09397, EC 2.7.7.68). Catalysed by 2-phospho-L-lactate/phosphoenolpyruvate guanylyltransferase: cofC (G4H71_18840).
4. (2S)-Lactyl-2-diphospho-5'-guanosine + 7,8-Didemethyl-8-hydroxy-5-deazariboflavin <=> Coenzyme F420-0. 7,8-Didemethyl-8-hydroxy-5-deazariboflavin + (2S)-Lactyl-2-diphospho-5'-guanosine <=> Coenzyme F420-0 + GMP (R09398, EC 2.7.8.28). Catalysed by LPPG:FO 2-phospho-L-lactate transferase: G4H71_17765.
5. Coenzyme F420-0 <=> Coenzyme F420-1. Coenzyme F420-0 + GTP + L-Glutamate <=> Coenzyme F420-1 + GDP + Orthophosphate (R09399, EC 6.3.2.31). Catalysed by dehydro coenzyme F420 reductase / coenzyme F420-0:L-glutamate ligase / coenzyme F420-1:gamma-L-glutamate ligase: G4H71_17760.
6. Coenzyme F420-1 <=> Coenzyme F420. Coenzyme F420-1 + GTP + L-Glutamate <=> Coenzyme F420 + GDP + Orthophosphate (R09400, EC 6.3.2.34). Catalysed by dehydro coenzyme F420 reductase / coenzyme F420-0:L-glutamate ligase / coenzyme F420-1:gamma-L-glutamate ligase: G4H71_17760.

Trans-cinnamate degradation, trans-cinnamate => acetyl-CoA (module M00545, partly present):
1. trans-Cinnamate <=> cis-3-(3-Carboxyethenyl)-3,5-cyclohexadiene-1,2-diol. trans-Cinnamate + Oxygen + NADH + H+ <=> cis-3-(3-Carboxyethenyl)-3,5-cyclohexadiene-1,2-diol + NAD+ (R06783, EC 1.14.12.19). Catalysed by 3-phenylpropionate/trans-cinnamate dioxygenase ferredoxin reductase component: G4H71_21645.
2. cis-3-(3-Carboxyethenyl)-3,5-cyclohexadiene-1,2-diol <=> trans-2,3-Dihydroxycinnamate. Reaction R06785. No gene is listed for this step.
3. From the substrate of step 1: trans-Cinnamate => trans-3-Hydroxycinnamate. Reaction R06781. No gene is listed for this step.
4. trans-3-Hydroxycinnamate <=> trans-2,3-Dihydroxycinnamate. trans-3-Hydroxycinnamate + Oxygen + NADH + H+ <=> trans-2,3-Dihydroxycinnamate + H2O + NAD+ (R06787, EC 1.14.13.127). Catalysed by 3-(3-hydroxy-phenyl)propionate hydroxylase: G4H71_03155.
5. trans-2,3-Dihydroxycinnamate <=> 2-Hydroxy-6-ketononatrienedioate. Reaction R06788. No gene is listed for this step.
6. 2-Hydroxy-6-ketononatrienedioate <=> 2-Hydroxy-2,4-pentadienoate. Reaction R06789. No gene is listed for this step.
7. 2-Hydroxy-2,4-pentadienoate <=> 4-Hydroxy-2-oxopentanoate. 2-Hydroxy-2,4-pentadienoate + H2O <=> 4-Hydroxy-2-oxopentanoate (R02601, EC 4.2.1.80). Catalysed by 2-keto-4-pentenoate hydratase: G4H71_04595, G4H71_07425.
8. 4-Hydroxy-2-oxopentanoate <=> Acetaldehyde. Acetaldehyde + Pyruvate <=> 4-Hydroxy-2-oxopentanoate (R00750, EC 4.1.3.39). Catalysed by 4-hydroxy 2-oxovalerate aldolase: dmpG (G4H71_04585), dmpG (G4H71_07415).
9. Acetaldehyde <=> Acetyl-CoA. Acetaldehyde + CoA + NAD+ <=> Acetyl-CoA + NADH + H+ (R00228, EC 1.2.1.10). Catalysed by acetaldehyde dehydrogenase: G4H71_04590, G4H71_07420.

Further reactions:
- Acetyl-CoA <=> Malonyl-CoA. ATP + Acetyl-CoA + HCO3- <=> ADP + Orthophosphate + Malonyl-CoA (R00742, EC 6.4.1.2). Catalysed by acetyl-CoA carboxylase biotin carboxyl carrier protein: G4H71_17920; acetyl-CoA/propionyl-CoA/long-chain acyl-CoA carboxylase, biotin carboxylase, biotin carboxyl carrier protein: G4H71_17605; acetyl-CoA/propionyl-CoA carboxylase carboxyl transferase subunit: G4H71_01325.
- 3-Hydroxypropionyl-CoA <=> Propenoyl-CoA. 3-Hydroxypropionyl-CoA <=> Propenoyl-CoA + H2O (R03045, EC 4.2.1.17). Catalysed by enoyl-CoA hydratase: G4H71_02665, G4H71_18600; 3-hydroxyacyl-CoA dehydrogenase / enoyl-CoA hydratase / 3-hydroxybutyryl-CoA epimerase: G4H71_08560, G4H71_16525.
- Propenoyl-CoA <=> Propanoyl-CoA. Propanoyl-CoA + NADP+ <=> Propenoyl-CoA + NADPH + H+ (R00919, EC 1.3.1.-). Catalysed by acrylyl-CoA reductase (NADPH): G4H71_04640.
- Propanoyl-CoA <=> (S)-Methylmalonyl-CoA. ATP + Propanoyl-CoA + HCO3- <=> ADP + Orthophosphate + (S)-Methylmalonyl-CoA (R01859, EC 6.4.1.3). Catalysed by acetyl-CoA/propionyl-CoA/long-chain acyl-CoA carboxylase, biotin carboxylase, biotin carboxyl carrier protein: G4H71_17605; acetyl-CoA/propionyl-CoA carboxylase carboxyl transferase subunit: G4H71_01325; propionyl-CoA/long-chain acyl-CoA carboxylase carboxyl transferase subunit: G4H71_17650; acyl-CoA carboxylase epsilon subunit: G4H71_17645.
- (S)-Methylmalonyl-CoA <=> (R)-Methylmalonyl-CoA. (R)-Methylmalonyl-CoA <=> (S)-Methylmalonyl-CoA (R02765, EC 5.1.99.1). Catalysed by methylmalonyl-CoA/ethylmalonyl-CoA epimerase: mce (G4H71_02415).
- (R)-Methylmalonyl-CoA <=> Succinyl-CoA (R00833, EC 5.4.99.2). Catalysed by methylmalonyl-CoA mutase: mutA (G4H71_21290), scpA (G4H71_21295).
- 2-Methylfumaryl-CoA <=> 3-Methylfumaryl-CoA (R09283, EC 5.4.1.3). Catalysed by 2-methylfumaryl-CoA isomerase: G4H71_12190.
- Crotonoyl-CoA <=> (S)-3-Hydroxybutanoyl-CoA. (S)-3-Hydroxybutanoyl-CoA <=> Crotonoyl-CoA + H2O (R03026, EC 4.2.1.17). Catalysed by enoyl-CoA hydratase: G4H71_02665, G4H71_18600; 3-hydroxyacyl-CoA dehydrogenase / enoyl-CoA hydratase / 3-hydroxybutyryl-CoA epimerase: G4H71_08560, G4H71_16525.
- (S)-3-Hydroxybutanoyl-CoA <=> Acetoacetyl-CoA. (S)-3-Hydroxybutanoyl-CoA + NAD+ <=> Acetoacetyl-CoA + NADH + H+ (R01975, EC 1.1.1.35). Catalysed by 3-hydroxyacyl-CoA dehydrogenase: G4H71_12260; 3-hydroxyacyl-CoA dehydrogenase / enoyl-CoA hydratase / 3-hydroxybutyryl-CoA epimerase: G4H71_08560, G4H71_16525.
- Acetoacetyl-CoA <=> Acetyl-CoA. 2 Acetyl-CoA <=> CoA + Acetoacetyl-CoA (R00238, EC 2.3.1.16, 2.3.1.9). Catalysed by acetyl-CoA C-acetyltransferase: G4H71_02410, G4H71_03330, G4H71_04370, G4H71_04545, G4H71_07025, G4H71_07050, G4H71_07275, G4H71_08565, G4H71_10520, G4H71_12155, G4H71_12220, G4H71_12865, G4H71_16520; acetyl-CoA acyltransferase: G4H71_04545, G4H71_07050, G4H71_07275, G4H71_12110, G4H71_12300, G4H71_13975, G4H71_20460.
- 2-Hydroxymuconate <=> gamma-Oxalocrotonate (R03966, EC 5.3.2.6). Catalysed by 4-oxalocrotonate tautomerase: G4H71_00520.
- 2-Hydroxy-5-methyl-cis,cis-muconate <=> 2-Oxo-5-methyl-cis-muconate (R05389, EC 5.3.2.6). Catalysed by 4-oxalocrotonate tautomerase: G4H71_00520.
- (2S)-Ethylmalonyl-CoA <=> (2R)-Ethylmalonyl-CoA (R09979, EC 5.1.99.1). Catalysed by methylmalonyl-CoA/ethylmalonyl-CoA epimerase: mce.
- Oxaloacetate + Acetyl-CoA <=> Citrate. Citrate + CoA <=> Acetyl-CoA + H2O + Oxaloacetate (R00351, EC 2.3.3.1, 2.3.3.5). Catalysed by citrate synthase: G4H71_05935, G4H71_05955; 2-methylcitrate synthase: G4H71_17255.
- Isocitrate <=> Oxalosuccinate. Isocitrate + NADP+ <=> Oxalosuccinate + NADPH + H+ (R01899, EC 1.1.1.42). Catalysed by isocitrate dehydrogenase: G4H71_17385.
- Oxalosuccinate <=> 2-Oxoglutarate. Oxalosuccinate <=> 2-Oxoglutarate + CO2 (R00268, EC 1.1.1.42). Catalysed by isocitrate dehydrogenase: G4H71_17385.
- 2-Oxoglutarate <=> L-Glutamate. L-Glutamate + NADP+ + H2O <=> 2-Oxoglutarate + Ammonia + NADPH + H+ (R00248, EC 1.4.1.13, 1.4.1.3, 1.4.1.4). Catalysed by glutamate dehydrogenase (NAD(P)+): G4H71_08415; glutamate dehydrogenase (NADP+): gdhA (G4H71_02140); glutamate synthase (NADPH) large chain: gltB (G4H71_00465), G4H71_02955, gltB (G4H71_09625); glutamate synthase (NADPH) small chain: G4H71_00460, G4H71_09620.
- 5-Oxopentanoate <=> Glutarate. 5-Oxopentanoate + NAD+ + H2O <=> Glutarate + NADH + H+ (R02401, EC 1.2.1.20). Catalysed by succinate-semialdehyde dehydrogenase / glutarate-semialdehyde dehydrogenase: G4H71_02855, G4H71_02915, G4H71_05435, G4H71_09480, G4H71_10650.
- Glutaryl-CoA <=> Crotonoyl-CoA. Glutaryl-CoA + Electron-transferring flavoprotein <=> Crotonoyl-CoA + Reduced electron-transferring flavoprotein + CO2 (R02488, EC 1.3.8.6). Catalysed by glutaryl-CoA dehydrogenase: G4H71_11270.
- L-2-Aminoadipate 6-semialdehyde <=> L-2-Aminoadipate (R13037). Catalysed by L-aminoadipate-semialdehyde dehydrogenase: G4H71_17565.
- Glycine <=> L-Serine. 5,10-Methylenetetrahydrofolate + Glycine + H2O <=> Tetrahydrofolate + L-Serine (R00945, EC 2.1.2.1). Catalysed by glycine hydroxymethyltransferase: G4H71_04255.
- D-Glycerate <=> 2-Phospho-D-glycerate. D-Glycerate + ATP <=> 2-Phospho-D-glycerate + ADP (R08572, EC 2.7.1.165). Catalysed by glycerate 2-kinase: G4H71_01100.
- 2-Phospho-D-glycerate <=> Phosphoenolpyruvate. 2-Phospho-D-glycerate <=> Phosphoenolpyruvate + H2O (R00658, EC 4.2.1.11). Catalysed by enolase 1/2/3: eno (G4H71_04690).
- 4-Methylbenzyl alcohol <=> p-Tolualdehyde. 4-Methylbenzyl alcohol + NAD+ <=> p-Tolualdehyde + NADH + H+ (R05282, EC 1.1.1.90). Catalysed by aryl-alcohol dehydrogenase: G4H71_21160.
- 2-Methylbenzyl alcohol <=> 2-Methylbenzaldehyde. 2-Methylbenzyl alcohol + NAD+ <=> 2-Methylbenzaldehyde + NADH + H+ (R05348, EC 1.1.1.90). Catalysed by aryl-alcohol dehydrogenase: G4H71_21160.
- 3-Methylbenzyl alcohol <=> 3-Methylbenzaldehyde. 3-Methylbenzyl alcohol + NAD+ <=> 3-Methylbenzaldehyde + NADH + H+ (R05347, EC 1.1.1.90). Catalysed by aryl-alcohol dehydrogenase: G4H71_21160.
- 2-(1,2-Epoxy-1,2-dihydrophenyl)acetyl-CoA <=> 2-Oxepin-2(3H)-ylideneacetyl-CoA (R09837, EC 5.3.3.18). Catalysed by 2-(1,2-epoxy-1,2-dihydrophenyl)acetyl-CoA isomerase: G4H71_18875.
- 3-Oxo-5,6-dehydrosuberyl-CoA <=> 5-Carboxy-2-pentenoyl-CoA. 3-Oxo-5,6-dehydrosuberyl-CoA + CoA <=> 5-Carboxy-2-pentenoyl-CoA + Acetyl-CoA (R09839, EC 2.3.1.223). Catalysed by 2-(1,2-epoxy-1,2-dihydrophenyl)acetyl-CoA isomerase: G4H71_18875.
- 5-Carboxy-2-pentenoyl-CoA <=> (3S)-3-Hydroxyadipyl-CoA. 5-Carboxy-2-pentenoyl-CoA + H2O <=> (3S)-3-Hydroxyadipyl-CoA (R06942, EC 4.2.1.17). Catalysed by enoyl-CoA hydratase: G4H71_02665, G4H71_18600; 3-hydroxyacyl-CoA dehydrogenase / enoyl-CoA hydratase / 3-hydroxybutyryl-CoA epimerase: G4H71_08560, G4H71_16525.
- (3S)-3-Hydroxyadipyl-CoA <=> 3-Oxoadipyl-CoA. (3S)-3-Hydroxyadipyl-CoA + NAD+ <=> 3-Oxoadipyl-CoA + NADH + H+ (R06941, EC 1.1.1.157, 1.1.1.35). Catalysed by 3-hydroxyacyl-CoA dehydrogenase: G4H71_12260; 3-hydroxybutyryl-CoA dehydrogenase: G4H71_12260, G4H71_12455, G4H71_15070; 3-hydroxyacyl-CoA dehydrogenase / enoyl-CoA hydratase / 3-hydroxybutyryl-CoA epimerase: G4H71_08560, G4H71_16525.
- 3-Oxoadipyl-CoA <=> Succinyl-CoA. Succinyl-CoA + Acetyl-CoA <=> CoA + 3-Oxoadipyl-CoA (R00829, EC 2.3.1.16). Catalysed by acetyl-CoA acyltransferase: G4H71_04545, G4H71_07050, G4H71_07275, G4H71_12110, G4H71_12300, G4H71_13975, G4H71_20460.
- Acetate <=> Acetyl-CoA. ATP + Acetate + CoA <=> AMP + Diphosphate + Acetyl-CoA (R00235, EC 6.2.1.1). Catalysed by acetyl-CoA synthetase: acs (G4H71_08145), G4H71_19280.
- 10-Formyltetrahydrofolate <=> 5,10-Methenyltetrahydrofolate. 5,10-Methenyltetrahydrofolate + H2O <=> 10-Formyltetrahydrofolate + H+ (R01655, EC 3.5.4.9). Catalysed by methylenetetrahydrofolate dehydrogenase (NADP+) / methenyltetrahydrofolate cyclohydrolase: G4H71_17350.
- 5,10-Methenyltetrahydrofolate <=> 5,10-Methylenetetrahydrofolate. 5,10-Methylenetetrahydrofolate + NADP+ <=> 5,10-Methenyltetrahydrofolate + NADPH (R01220, EC 1.5.1.5). Catalysed by methylenetetrahydrofolate dehydrogenase (NADP+) / methenyltetrahydrofolate cyclohydrolase: G4H71_17350.
- 5,10-Methylenetetrahydrofolate <=> 5-Methyltetrahydrofolate. 5-Methyltetrahydrofolate + NAD+ <=> 5,10-Methylenetetrahydrofolate + NADH + H+ (R07168, EC 1.5.1.54). Catalysed by methylenetetrahydrofolate reductase (NADH): metF (G4H71_00930).
- Cadaverine <=> 5-Aminopentanal. Cadaverine + 2-Oxoglutarate <=> 5-Aminopentanal + L-Glutamate (R12214, EC 2.6.1.82). Catalysed by putrescine aminotransferase: G4H71_14580.
- (2R)-O-Phospho-3-sulfolactate <=> (2R)-3-Sulfolactate. (2R)-O-Phospho-3-sulfolactate + H2O <=> (2R)-3-Sulfolactate + Orthophosphate (R05789, EC 3.1.3.71). Catalysed by 2-phosphosulfolactate phosphatase: G4H71_00365.
- 3-Oxopropanoate <=> Acetyl-CoA. 3-Oxopropanoate + CoA + NAD+ <=> Acetyl-CoA + CO2 + NADH + H+ (R00705, EC 1.2.1.18, 1.2.1.27). Catalysed by malonate-semialdehyde dehydrogenase (acetylating) / methylmalonate-semialdehyde dehydrogenase: G4H71_02685.
- 3-Oxopropanoate <=> Acetyl-CoA. 3-Oxopropanoate + CoA + NADP+ <=> Acetyl-CoA + CO2 + NADPH + H+ (R00706, EC 1.2.1.18). Catalysed by malonate-semialdehyde dehydrogenase (acetylating) / methylmalonate-semialdehyde dehydrogenase: G4H71_02685.
- D-Fructose 6-phosphate <=> D-Fructose 1,6-bisphosphate. ATP + D-Fructose 6-phosphate <=> ADP + D-Fructose 1,6-bisphosphate (R00756, EC 2.7.1.11). Catalysed by ATP-dependent phosphofructokinase / diphosphate-dependent phosphofructokinase: G4H71_18720.
- Benzyl alcohol <=> Benzaldehyde. Benzyl alcohol + NAD+ <=> Benzaldehyde + NADH + H+ (R01763, EC 1.1.1.90). Catalysed by aryl-alcohol dehydrogenase: G4H71_21160.
- Thiosulfate <=> Tetrathionate. 2 Thiosulfate + Decylubiquinone <=> Tetrathionate + Decylubiquinol (R07177, EC 1.8.5.2). Catalysed by thiosulfate dehydrogenase (quinone) large subunit: G4H71_02640.
- Acetaldehyde <=> Acetate. Acetaldehyde + NAD+ + H2O <=> Acetate + NADH + H+ (R00710, EC 1.2.1.3). Catalysed by aldehyde dehydrogenase (NAD+): G4H71_12775.
- Acetaldehyde <=> Acetate. Acetaldehyde + NADP+ + H2O <=> Acetate + NADPH + H+ (R00711, EC 1.2.1.-). Catalysed by aldehyde dehydrogenase: G4H71_16340.
- Glycolate <=> Glyoxylate. Glycolate + Oxygen <=> Glyoxylate + Hydrogen peroxide (R00475, EC 1.1.3.15). Catalysed by glycolate dehydrogenase FAD-linked subunit: G4H71_12875.
- Glycolate <=> Glyoxylate. Glycolate + Acceptor <=> Glyoxylate + Reduced acceptor (R00476, EC 1.1.99.14). Catalysed by glycolate dehydrogenase FAD-linked subunit: G4H71_12875.
- (S)-Malate <=> Glyoxylate. (S)-Malate + CoA <=> Acetyl-CoA + H2O + Glyoxylate (R00472, EC 2.3.3.9). Catalysed by malate synthase: G4H71_22035.
- Pyruvate <=> Phosphoenolpyruvate. ATP + Pyruvate <=> ADP + Phosphoenolpyruvate (R00200, EC 2.7.1.40). Catalysed by pyruvate kinase: pyk (G4H71_00455), G4H71_22160.
- Phosphoenolpyruvate <=> Enolpyruvoyl-2-diphospho-5'-guanosine. Phosphoenolpyruvate + GTP <=> Enolpyruvoyl-2-diphospho-5'-guanosine + Diphosphate (R12646, EC 2.7.7.105). Catalysed by 2-phospho-L-lactate/phosphoenolpyruvate guanylyltransferase: cofC.
- Enolpyruvoyl-2-diphospho-5'-guanosine + 7,8-Didemethyl-8-hydroxy-5-deazariboflavin <=> Dehydro coenzyme F420-0. Enolpyruvoyl-2-diphospho-5'-guanosine + 7,8-Didemethyl-8-hydroxy-5-deazariboflavin <=> GMP + Dehydro coenzyme F420-0 (R12648, EC 2.7.8.28). Catalysed by LPPG:FO 2-phospho-L-lactate transferase: G4H71_17765.
- Dehydro coenzyme F420-0 <=> Coenzyme F420-0. Coenzyme F420-0 + FMN <=> Dehydro coenzyme F420-0 + Reduced FMN (R12720, EC 1.3.8.17). Catalysed by dehydro coenzyme F420 reductase / coenzyme F420-0:L-glutamate ligase / coenzyme F420-1:gamma-L-glutamate ligase: G4H71_17760.
- Pyruvate <=> Acetyl-CoA. Pyruvate + CoA + NAD+ <=> Acetyl-CoA + CO2 + NADH + H+ (R00209, EC 1.2.1.104). Catalysed by pyruvate dehydrogenase E1 component: aceE (G4H71_01300); dihydrolipoyl dehydrogenase: lpdA (G4H71_14930); pyruvate dehydrogenase E2 component (dihydrolipoyllysine-residue acetyltransferase): sucB (G4H71_01140).
- Succinate semialdehyde <=> Succinate. Succinate semialdehyde + NAD+ + H2O <=> Succinate + NADH + H+ (R00713, EC 1.2.1.16). Catalysed by succinate-semialdehyde dehydrogenase / glutarate-semialdehyde dehydrogenase: G4H71_02855, G4H71_02915, G4H71_05435, G4H71_09480, G4H71_10650.
- Succinate semialdehyde <=> Succinate. Succinate semialdehyde + NADP+ + H2O <=> Succinate + NADPH + H+ (R00714, EC 1.2.1.16, 1.2.1.79). Catalysed by succinate-semialdehyde dehydrogenase / glutarate-semialdehyde dehydrogenase: G4H71_02855, G4H71_02915, G4H71_05435, G4H71_09480, G4H71_10650.
- (S)-3-Hydroxybutanoyl-CoA <=> Acetoacetyl-CoA. (S)-3-Hydroxybutanoyl-CoA + NADP+ <=> Acetoacetyl-CoA + NADPH + H+ (R01976, EC 1.1.1.157). Catalysed by 3-hydroxybutyryl-CoA dehydrogenase: G4H71_12260, G4H71_12455, G4H71_15070.
- Oxaloacetate <=> Phosphoenolpyruvate. GTP + Oxaloacetate <=> GDP + Phosphoenolpyruvate + CO2 (R00431, EC 4.1.1.32). Catalysed by phosphoenolpyruvate carboxykinase (GTP): G4H71_12730.
- Oxaloacetate <=> Phosphoenolpyruvate. ITP + Oxaloacetate <=> IDP + Phosphoenolpyruvate + CO2 (R00726, EC 4.1.1.32). Catalysed by phosphoenolpyruvate carboxykinase (GTP): G4H71_12730.
- Adipyl-CoA <=> 5-Carboxy-2-pentenoyl-CoA. Adipyl-CoA + FAD <=> 5-Carboxy-2-pentenoyl-CoA + FADH2 (R06943, EC 1.3.99.-). Catalysed by acyl-CoA dehydrogenase: G4H71_10595, G4H71_12160.
- L-Glutamate <=> L-Glutamine. 2 L-Glutamate + NADP+ <=> L-Glutamine + 2-Oxoglutarate + NADPH + H+ (R00114, EC 1.4.1.13). Catalysed by glutamate synthase (NADPH) large chain: gltB, G4H71_02955; glutamate synthase (NADPH) small chain: G4H71_00460, G4H71_09620.
- L-Glutamate <=> 2-Oxoglutarate. L-Glutamate + NAD+ + H2O <=> 2-Oxoglutarate + Ammonia + NADH + H+ (R00243, EC 1.4.1.2, 1.4.1.3). Catalysed by glutamate dehydrogenase (NAD(P)+): G4H71_08415; glutamate dehydrogenase: G4H71_02045.
- 2-Oxoglutarate <=> Succinyl-CoA. 2-Oxoglutarate + CoA + NAD+ <=> Succinyl-CoA + CO2 + NADH + H+ (R08549, EC 1.2.1.105). Catalysed by dihydrolipoyl dehydrogenase: lpdA; multifunctional 2-oxoglutarate metabolism enzyme: G4H71_03535.
- L-Glutamate <=> 4-Aminobutanoate. L-Glutamate <=> 4-Aminobutanoate + CO2 (R00261, EC 4.1.1.15). Catalysed by glutamate decarboxylase: G4H71_13880.
- 4-Aminobutanoate <=> Succinate semialdehyde. 4-Aminobutanoate + 2-Oxoglutarate <=> Succinate semialdehyde + L-Glutamate (R01648, EC 2.6.1.19). Catalysed by 4-aminobutyrate aminotransferase: G4H71_02925.
- L-Glutamate <=> L-Glutamyl-tRNA(Glu). tRNA(Glu) + L-Glutamate + ATP <=> L-Glutamyl-tRNA(Glu) + Diphosphate + AMP (R05578, EC 6.1.1.17). Catalysed by glutamyl-tRNA synthetase: G4H71_08640, G4H71_18785.
- L-Glutamyl-tRNA(Glu) <=> (S)-4-Amino-5-oxopentanoate. L-Glutamyl-tRNA(Glu) + NADPH + H+ <=> (S)-4-Amino-5-oxopentanoate + tRNA(Glu) + NADP+ (R04109, EC 1.2.1.70). Catalysed by glutamyl-tRNA reductase: G4H71_15640.
- (S)-4-Amino-5-oxopentanoate <=> 5-Aminolevulinate. 5-Aminolevulinate <=> (S)-4-Amino-5-oxopentanoate (R02272, EC 5.4.3.8). Catalysed by glutamate-1-semialdehyde 2,1-aminomutase: hemL (G4H71_15685).
- 5-Aminolevulinate <=> Porphobilinogen. 2 5-Aminolevulinate <=> Porphobilinogen + 2 H2O (R00036, EC 4.2.1.24). Catalysed by porphobilinogen synthase: hemB (G4H71_15655).
- Porphobilinogen <=> Hydroxymethylbilane. 4 Porphobilinogen + H2O <=> Hydroxymethylbilane + 4 Ammonia (R00084, EC 2.5.1.61). Catalysed by hydroxymethylbilane synthase: hemC (G4H71_15645).
- Hydroxymethylbilane <=> Uroporphyrinogen III. Hydroxymethylbilane <=> Uroporphyrinogen III + H2O (R03165, EC 4.2.1.75). Catalysed by uroporphyrinogen-III synthase: G4H71_03845, G4H71_18030; uroporphyrinogen III methyltransferase / synthase: G4H71_15650.
- Uroporphyrinogen III <=> Precorrin 2. 2 S-Adenosyl-L-methionine + Uroporphyrinogen III <=> 2 S-Adenosyl-L-homocysteine + Precorrin 2 (R03194, EC 2.1.1.107). Catalysed by uroporphyrin-III C-methyltransferase / precorrin-2 dehydrogenase / sirohydrochlorin ferrochelatase: cobA (G4H71_19355); uroporphyrinogen III methyltransferase / synthase: G4H71_15650.
